One subsystem of 1247414.3 (emmamglass/PATHGENN), a genome-scale metabolic model of Neisseria gonorrhoeae NG-k51.05: 3 reactions and 3 genes.
The model file names no subsystems; reactions are grouped by the subsystem or pathway that their identifiers have in BiGG, VMH, KEGG or MetaCyc, so a group may be only a fragment of its pathway.
Identifiers like rsc:RCFBP_11121 are KEGG genes, often of other species, which seem to stand in for this genome's matching genes.

- 4-Carboxymuconolactone + H+ => 3-oxoadipate-enol-lactone + CO2 in the cytosol. 4-Carboxymuconolactone carboxy-lyase (EC 4.1.1.44), encoded by rsc:RCFBP_11121.
- 2-Hydroxymuconate <=> 4-Oxalocrotonate in the cytosol. 4-oxalocrotonate tautomerase (EC 5.3.2.-, 5.3.2.6), encoded by ngo:NGO1048.
- 4-Oxalomesaconate <=> 4-Carboxy-2-hydroxyhexa-2,4-dienedioate in the cytosol. rxn07630 (EC 5.3.3.10), encoded by tci:A7K98_11230.

Subsystem: Benzoate degradation